Inositol phosphate metabolism in Helicobacter pylori HP250ASi
Subsystem of AGORA2 Helicobacter pylori HP250ASi, a genome-scale metabolic model of Helicobacter pylori HP250ASi, version 2.01. It holds 3 reactions and 4 genes.
Reactions are grouped by the subsystem they have in other AGORA2 strains.

1. Inositol-1, 4, 5-Trisphosphate 3-Kinase (MI145PK)
   ATP + 1D-myo-inositol 1,4,5-trisphosphate(6-) => ADP + H+ + 1D-myo-inositol 1,3,4,5-tetrakisphosphate(8-)  (cytoplasm)
   Genes: WP_001949946.1 or HMPREF1441_RS04230

2. myo-Inositol-hexakisphosphate 6-phosphohydrolase (MINOHPPH)
   H2O + myo-inositol hexakisphosphate(12-) <=> myo-inositol 1,3,4,5,6-pentakisphosphate(10-) + phosphate  (cytoplasm)
   Genes: HMPREF1441_RS02065

3. ATP:1-phosphatidyl-1D-myo-inositol-4-phosphate 5-phosphotransferase (PMIPPT)
   ATP + 1-phosphatidyl-1D-myo-inositol 4-phosphate(3-) <=> ADP + H+ + phosphatidylinositol 4,5-bisphosphate  (cytoplasm)
   Genes: WP_001164295.1

Genes: WP_001949946.1, HMPREF1441_RS04230, HMPREF1441_RS02065, WP_001164295.1